Nucleotides in an organism or community that the file does not name
Subsystem of NAW_salarecon (opencobra/COBRA.tutorials), a genome-scale metabolic model of an organism or community that the file does not name. It holds 3 reactions and 18 genes.
The model file names no subsystems; reactions are grouped by the subsystem or pathway that their identifiers have in BiGG, VMH, KEGG or MetaCyc, so a group may be only a fragment of its pathway.

- H2O + H+ + AMP -> Ammonium + IMP in the cytosol. Adenosine monophosphate deaminase (EC 3.5.4.17, 3.5.4.6), encoded by G_100196648 or G_100306790 or G_106561496 or G_106562104 or G_106565671 or G_106566847 or G_106572871 or G_106572896 or G_106573163 or G_106583055 or G_106587203.
- H2O + 3'-Phosphoadenylyl sulfate -> Phosphate + Adenosine 5'-phosphosulfate in the cytosol. 3'-Phospho-5'-adenylyl sulfate 3'-phosphohydrolase (EC 3.1.3.7), encoded by G_106568878 or G_106571633 or G_106608184.
- H+ + ATP + Sulfate -> Diphosphate + Adenosine 5'-phosphosulfate in the cytosol. Sulfate adenylyltransferase (EC 2.7.7.4), encoded by G_100195300 or G_106577008 or G_106602291 or G_106610336.